Tryptophan metabolism in Salmonella enterica subsp enterica serovar Newport str Levine 1
Subsystem of AGORA2 Salmonella enterica subsp enterica serovar Newport str Levine 1, a genome-scale metabolic model of Salmonella enterica subsp enterica serovar Newport str Levine 1, version 2.01. It holds 16 reactions and 25 genes.

reaction | equation | compartment | EC | gene rule | PMID
5HLTDL: 5-Hydroxy-L-Tryptophan Decarboxy-Lyase | 5-hydroxy-L-tryptophan + proton => Carbon dioxide + Serotonin | cytosol | 4.1.1.28 | SEENLE01_RS23100 or WP_001005548.1 | -
5HXKYNDCL: 5-Hydroxykynurenamine Decarboxy-Lyase | 5-hydroxykynurenine + proton => 5-Hydroxykynurenamine + Carbon dioxide | cytosol | 4.1.1.28 | SEENLE01_RS23100 or WP_001005548.1 | -
ACACT1r: Acetyl Coenzyme A C-Acetyltransferase | 2 Acetyl-CoA <=> Acetoacetyl-CoA + Coenzyme A | cytosol | 2.3.1.9 | (SEENLE01_RS07350 or SEENLE01_RS23825) or (SEENLE01_RS23825 or SEENLE01_RS07350 or WP_000665980.1 or SEENLE01_RS04275) | -
ANS: anthranilate synthase | chorismate + L-glutamine => anthranilate + L-glutamate + proton + Pyruvate | cytosol | 4.1.3.27 | 930778.3.894_2_5.peg or 930778.3.895_1.peg | -
ANPRT: anthranilate phosphoribosyltransferase | anthranilate + 5-Phospho-alpha-D-ribose 1-diphosphate => Diphosphate + N-(5-Phospho-D-ribosyl)anthranilate | cytosol | 2.4.2.18 | 930778.3.894_2_5.peg | -
PRAI: phosphoribosylanthranilate isomerase | N-(5-Phospho-D-ribosyl)anthranilate <=> 1-(2-Carboxyphenylamino)-1-deoxy-D-ribulose 5-phosphate | cytosol | 5.3.1.24 | 930778.3.893_9_6.peg | -
IGPS: indole-3-glycerol-phosphate synthase | 1-(2-Carboxyphenylamino)-1-deoxy-D-ribulose 5-phosphate + proton => C-(3-Indolyl)-glycerol 3-phosphate + Carbon dioxide + Water | cytosol | 4.1.1.48 | 930778.3.893_9_6.peg | -
TRPS1: tryptophan synthase (indoleglycerol phosphate) | C-(3-Indolyl)-glycerol 3-phosphate + L-serine => Glyceraldehyde 3-phosphate + Water + L-tryptophan | cytosol | 4.2.1.20 | 930778.3.891_10.peg or 930778.3.892_11.peg | -
TRPS3r: (1S,2R)-1-C-(indol-3-yl)glycerol 3-phosphate | C-(3-Indolyl)-glycerol 3-phosphate <=> Glyceraldehyde 3-phosphate + Indole | cytosol | 4.2.1.20 | (SEENLE01_RS10950 and SEENLE01_RS10945) or SEENLE01_RS18620 | -
TRPS2: tryptophan synthase (indole) | Indole + L-serine => Water + L-tryptophan | cytosol | 4.2.1.122, 4.2.1.20 | (SEENLE01_RS10945 and SEENLE01_RS10950) or SEENLE01_RS18620 | -
LTDCL: L-Tryptophan Decarboxy-Lyase | proton + L-tryptophan => Carbon dioxide + Tryptamine | cytosol | 4.1.1.28 | WP_001005548.1 or SEENLE01_RS23100 | -
ANS2: anthranilate synthase 2 | chorismate + Ammonium => anthranilate + Water + proton + Pyruvate | cytosol | 4.1.3.27 | (SEENLE01_RS10960 and SEENLE01_RS10965) or (WP_000052225.1 or SEENLE01_RS18640) | -
FEDHPNTOR: 5-(2-Formylethyl)-4,6-dihydroxypicolinate: NADP+ Oxidoreductase | 5-(beta-Formylethyl)-4,6-dihydroxypicolinate + Water + Nicotinamide adenine dinucleotide phosphate <=> 5-(beta-Carboxyethyl)-4,6-dihydroxypicolinate + 2 proton + Nicotinamide adenine dinucleotide phosphate - reduced | cytosol | - | WP_000799940.1 or SEENLE01_RS01515 or WP_001289138.1 | -
FEDHPOR: 5-(2-Formylethyl)-4,6-dihydroxypicolinate: NAD+ Oxidoreductase | 5-(beta-Formylethyl)-4,6-dihydroxypicolinate + Water + Nicotinamide adenine dinucleotide <=> 5-(beta-Carboxyethyl)-4,6-dihydroxypicolinate + 2 proton + Nicotinamide adenine dinucleotide - reduced | cytosol | - | WP_000799940.1 or SEENLE01_RS01515 or WP_001289138.1 | -
HMR_4227: Catalase | 2 3-hydroxyanthranilate + 4 O2 => Cinnavalininate + 2 Hydrogen peroxide + 4 proton + 2 superoxide | cytosol | 1.11.1.6 | SEENLE01_RS13090 or SEENLE01_RS23160 or WP_000019103.1 | -
PCLAD: Picolinic Acid Decarboxylase | cis,cis-2-amino-3-(3-oxoprop-1-enyl)but-2-enedioate + proton => 2-aminomuconate 6-semialdehyde(1-) + Carbon dioxide | cytosol | 4.1.1.45 | WP_001265689.1 | -